One subsystem of 823.0 (lanl/friendlyNets), a genome-scale metabolic model of Parabacteroides distasonis: 14 reactions and 13 genes.
The model file names no subsystems; reactions are grouped by the subsystem or pathway that their identifiers have in BiGG, VMH, KEGG or MetaCyc, so a group may be only a fragment of its pathway.

1. NAD+ phosphohydrolase, EC 3.6.1.22, 3.6.1.9
   H2O + NAD -> AMP + 2 H+ + Nicotinamide ribonucleotide  (cytosol)
   Genes: QIX65441.1

2. Nicotinamide ribonucleotide phosphohydrolase, EC 3.1.3.5
   Nicotinamide ribonucleotide + H2O -> N-Ribosylnicotinamide + Phosphate  (cytosol)
   Genes: QIX67224.1 or QIX63721.1 or QIX64621.1

3. N-Ribosylnicotinamide:orthophosphate ribosyltransferase, EC 2.4.2.1
   Phosphate + N-Ribosylnicotinamide <-> Nicotinamide + H+ + Ribose 1-phosphate  (cytosol)
   Genes: QIX66860.1 or QIX64055.1

4. Nicotinate D-ribonucleoside:orthophosphate ribosyltransferase, EC 2.4.2.1
   Phosphate + Nicotinate D-ribonucleoside <-> Niacin + H+ + Ribose 1-phosphate  (cytosol)
   Genes: QIX66860.1 or QIX64055.1

5. Nicotinate D-ribonucleotide:diphosphate phosphoribosyltransferase, EC 2.4.2.11
   PRPP + Niacin -> PPi + Nicotinate ribonucleotide  (cytosol)

6. Nicotinate D-ribonucleotide phosphohydrolase, EC 3.1.3.5
   Nicotinate ribonucleotide + H2O -> Nicotinate D-ribonucleoside + Phosphate  (cytosol)
   Genes: QIX64621.1 or QIX67224.1 or QIX63721.1

7. Nicotinamide-D-ribonucleotide amidohydrolase, EC 3.5.1.42
   H2O + Nicotinamide ribonucleotide <-> NH3 + Nicotinate ribonucleotide  (cytosol)
   Genes: QIX67466.1

8. ATP:nicotinamide-nucleotide adenylyltransferase, EC 2.7.7.1, 2.7.7.18
   ATP + Nicotinate ribonucleotide <-> Deamido-NAD + PPi  (cytosol)
   Genes: QIX66047.1

9. deamido-NAD+:ammonia ligase (AMP-forming), EC 6.3.1.5, 6.3.5.1
   ATP + NH3 + Deamido-NAD -> NAD + PPi + AMP + 2 H+  (cytosol)
   Genes: QIX66211.1

10. ATP:nicotinamide-nucleotide adenylyltransferase, EC 2.7.7.1, 2.7.7.18
   ATP + Nicotinamide ribonucleotide -> NAD + PPi  (cytosol)
   Genes: QIX66047.1

11. ATP:NAD+ 2'-phosphotransferase, EC 2.7.1.23
   ATP + NAD -> NADP + ADP + H+  (cytosol)
   Genes: QIX67397.1

12. L-aspartate:oxygen oxidoreductase, EC 1.4.3.16
   O2 + L-Aspartate -> H2O2 + H+ + Iminoaspartate  (cytosol)
   Genes: QIX64998.1

13. glycerone phosphate:iminosuccinate alkyltransferase (cyclizing), EC 2.5.1.72
   Glycerone-phosphate + Iminoaspartate -> Quinolinate + 2 H2O + Phosphate  (cytosol)
   Genes: QIX64979.1

14. Nicotinate-nucleotide:pyrophosphate phosphoribosyltransferase (carboxylating), EC 2.4.2.19
   H+ + PRPP + Quinolinate -> CO2 + PPi + Nicotinate ribonucleotide  (cytosol)
   Genes: QIX64027.1

Subsystem: Nicotinate and nicotinamide metabolism